all_models_refined (auz107/DS_Lab): C5-Branched dibasic acid metabolism
Organism: Synechocystis sp. PCC 6803
3 reactions and 5 genes.

1. acetolactate synthase, EC 2.2.1.6
   H+ + 2 Pyruvate => CO2 + (S)-2-Acetolactate  (cytosol)
   Genes: sll1981 and slr2088 and sll0065

2. Glutamate Decarboxylase, EC 4.1.1.15
   H+ + L-Glutamate => CO2 + 4-Aminobutanoate  (cytosol)
   Genes: sll1641

3. succinate-semialdehyde dehydrogenase (NADP) reversible
   H2O + Nicotinamide adenine dinucleotide phosphate + Succinic semialdehyde <=> 2 H+ + Nicotinamide adenine dinucleotide phosphate - reduced + Succinate  (cytosol)
   Genes: slr0370